AGORA2 Escherichia coli Envira 10 1: Biotin metabolism
Organism: Escherichia coli Envira 10 1
19 reactions and 12 genes.

1. 8-amino-7-oxononanoate synthase (AOXSr), EC 2.3.1.47
   L-alanine + proton + Pimeloyl-CoA <-> 8-Amino-7-oxononanoate + Carbon dioxide + Coenzyme A  (cytosol)

2. adenosylmethionine-8-amino-7-oxononanoate transaminase (AMAOTr), EC 2.6.1.62
   8-Amino-7-oxononanoate + S-Adenosyl-L-methionine <-> S-Adenosyl-4-methylthio-2-oxobutanoate + 7,8-Diaminononanoate  (cytosol)
   Genes: 1115998.3.1252.peg

3. dethiobiotin synthase (DBTS), EC 6.3.3.3
   ATP + Carbon dioxide + 7,8-Diaminononanoate -> ADP + Dethiobiotin + 3 proton + hydrogenphosphate  (cytosol)
   Genes: 1115998.3.1256.peg or 1115998.3.2422.peg

4. Biotin synthase (BTS4), EC 2.8.1.6
   S-Adenosyl-L-methionine + Dethiobiotin + Sulfur -> Biotin + 5-Deoxyadenosine + proton + L-methionine  (cytosol)
   Genes: 1115998.3.1253.peg

5. Biotin-amide amidohydrolase (BAAH)
   Biotin amide + Water <-> Biotin + Ammonium  (cytosol)
   Genes: WP_001298964.1 or ECENVIRA101_RS11265

6. Biotin sulfoxide reductase (BSORx), EC 1.-.-.-
   d-biotin d-sulfoxide + proton + Nicotinamide adenine dinucleotide - reduced -> Biotin + Water + Nicotinamide adenine dinucleotide  (cytosol)
   Genes: ECENVIRA101_RS23135

7. Biotin sulfoxide reductase (BSORy), EC 1.-.-.-
   d-biotin d-sulfoxide + proton + Nicotinamide adenine dinucleotide phosphate - reduced -> Biotin + Water + Nicotinamide adenine dinucleotide phosphate  (cytosol)
   Genes: ECENVIRA101_RS23135

8. biotin-carboxyl-carrier-protein:carbon-dioxide ligase (ADP-forming) (BTNCLi)
   Holocarboxylase (biotin covalent bound to Lys residue of apoC) + ATP + Bicarbonate -> ADP + Carboxybiotin-carboxyl-carrier protein + proton + hydrogenphosphate  (cytosol)
   Genes: (ECENVIRA101_RS21480 and unknown gene and ECENVIRA101_RS25575 and ECENVIRA101_RS21485) or WP_000815510.1

9. Biotinidase (Biotin) (BTND1), EC 3.5.1.12
   Biocytin + Water -> Biotin + L-lysine  (cytosol)
   Genes: WP_001298964.1 or ECENVIRA101_RS11265

10. Malonyl-CoA methyltransferase BioC (MALCOAMT), EC 2.1.1.197
   S-Adenosyl-L-methionine + Malonyl-CoA -> S-Adenosyl-L-homocysteine + Malonyl-CoA methyl ester  (cytosol)

11. Malonyl-CoA condensation catalyzed by FabH (MALCOACD)
   proton + Malonyl-[acyl-carrier protein] + Malonyl-CoA methyl ester -> 3-ketoglutaryl-ACP methyl ester + Carbon dioxide + Coenzyme A  (cytosol)

12. 3-ketoacyl-ACP-reductase (FabG) (3OAACPR1)
   3-ketoglutaryl-ACP methyl ester + proton + Nicotinamide adenine dinucleotide phosphate - reduced -> 3-hydroxyglutaryl-ACP methyl ester + Nicotinamide adenine dinucleotide phosphate  (cytosol)

13. 3-hydroxyacyl-ACP-dehydratase (FabZ) (3HACPR1)
   3-hydroxyglutaryl-ACP methyl ester -> Enoylglutaryl-ACP methyl ester + Water  (cytosol)

14. Enoyl-ACP-reductase (FabI) (EACPR1)
   Enoylglutaryl-ACP methyl ester + proton + Nicotinamide adenine dinucleotide phosphate - reduced -> Glutaryl-ACP methyl ester + Nicotinamide adenine dinucleotide phosphate  (cytosol)

15. Glutaryl-ACP condensation catalyzed by FabB or FabF (GACPCD)
   Glutaryl-ACP methyl ester + proton + Malonyl-[acyl-carrier protein] -> 3-ketopimeloyl-ACP methyl ester + acyl carrier protein + Carbon dioxide  (cytosol)

16. 3-ketoacyl-ACP-reductase (FabG) (3OAACPR2)
   3-ketopimeloyl-ACP methyl ester + proton + Nicotinamide adenine dinucleotide phosphate - reduced -> 3-hydroxypimeloyl-ACP methyl ester + Nicotinamide adenine dinucleotide phosphate  (cytosol)

17. 3-hydroxyacyl-ACP-dehydratase (FabZ) (3HACPR2)
   3-hydroxypimeloyl-ACP methyl ester -> Enoylpimeloyl-ACP methyl ester + Water  (cytosol)

18. Enoyl-ACP-reductase (FabI) (EACPR2)
   Enoylpimeloyl-ACP methyl ester + proton + Nicotinamide adenine dinucleotide phosphate - reduced -> Nicotinamide adenine dinucleotide phosphate + Pimeloyl-ACP methyl ester  (cytosol)

19. Cleavage of ester from pimeloyl-ACP methyl ester (BioH) (PMACPME), EC 3.1.1.85
   Water + Pimeloyl-ACP methyl ester -> proton + methanol + Pimeloyl-ACP  (cytosol)
   Genes: 1115998.3.4450_4.peg